Exchange and demand reactions in an organism or community that the file does not name
Subsystem of P3_G6 (Mvgnu/glyclact), a genome-scale metabolic model of an organism or community that the file does not name. It holds 13 reactions.

Boundary reactions, extracellular space, both ways: Trans 4 Hydroxy L proline; 5-Dehydro-D-gluconate; D-Allose; D-Galacturonate; L-Lyxose; D-Mannitol 1-phosphate; Propanoyl phosphate.

Boundary reactions, cytosol, leaves the system: 4-Cresol; 5-Methylthio-5-deoxy-D-ribulose 1-phosphate; 2-Octaprenyl-6-hydroxyphenol; 5'-deoxyribose; Heme O C49H56FeN4O5; Lipoate (protein bound).